One subsystem of EMBL GEMs Ramlibacter tataouinensis TTB310, a genome-scale metabolic model of Ramlibacter tataouinensis TTB310: 4 reactions and 4 genes.
The model file names no subsystems; reactions are grouped by the subsystem or pathway that their identifiers have in BiGG, VMH, KEGG or MetaCyc, so a group may be only a fragment of its pathway.

reaction | equation | compartment | EC | gene rule | PMID
3-oxoadipate CoA-transferase | Succinyl-CoA + 3-Oxoadipate => 3-Oxoadipyl-CoA + Succinate | cytosol | 2.8.3.6 | WP_013902733.1 and WP_013902734.1 | -
4 hydroxybenzoate NADPHoxygen oxidoreductase  3 hydroxylating | 4-Hydroxybenzoate + H+ + NADPH + O2 => H2O + NADP+ + 3,4-Dihydroxybenzoate | cytosol | 1.14.13.33 | WP_013901380.1 | -
Feruloyl coenzyme A synthetase  AMP forming | ATP + CoA + Ferulate => AMP + Diphosphate + Feruloyl-CoA | cytosol | 6.2.1.34 | WP_013901831.1 | -
Enoyl coa hydratasealdolase | H2O + Feruloyl-CoA => Acetyl-CoA + Vanillin | cytosol | 4.1.2.41 | - | -

Subsystem: Aromatic Compounds Degradation, B Ketoadipate pathway